Phenylalanine, tyrosine and tryptophan biosynthesis in Photobacterium gaetbulicola Gung47
Subsystem of KBase model GCF_000940995.1, a genome-scale metabolic model of Photobacterium gaetbulicola Gung47. It holds 18 reactions and 19 genes.
The model file names no subsystems; reactions are grouped by the subsystem or pathway that their identifiers have in BiGG, VMH, KEGG or MetaCyc, so a group may be only a fragment of its pathway.

- ATP + Shikimate <=> ADP + H+ + 3-phosphoshikimate in the cytosol. ATP:shikimate 3-phosphotransferase (EC 2.7.1.71), encoded by H744_RS11415. KEGG R02412.
- Phosphoenolpyruvate + 3-phosphoshikimate <=> Phosphate + 5-O--1-Carboxyvinyl-3-phosphoshikimate in the cytosol. Phosphoenolpyruvate:3-phosphoshikimate 5-O-(1-carboxyvinyl)-transferase (EC 2.5.1.19), encoded by H744_RS22345. KEGG R03460.
- 5-O--1-Carboxyvinyl-3-phosphoshikimate => Phosphate + Chorismate in the cytosol. 5-O-(1-Carboxyvinyl)-3-phosphoshikimate phosphate-lyase (chorismate-forming) (EC 4.2.3.5), encoded by H744_RS14570. KEGG R01714.
- L-Glutamine + Chorismate => Pyruvate + L-Glutamate + H+ + Anthranilate in the cytosol. Chorismate pyruvate-lyase (amino-accepting) (EC 4.1.3.27), encoded by H744_RS22505 and H744_RS22500. KEGG R00986.
- Anthranilate + PRPP => PPi + H+ + N-5-phosphoribosyl-anthranilate in the cytosol. N-(5-Phospho-D-ribosyl)anthranilate:pyrophosphate phosphoribosyl-transferase (EC 2.4.2.18), encoded by H744_RS22510. KEGG R01073.
- N-5-phosphoribosyl-anthranilate <=> 1-(2-carboxyphenylamino)-1-deoxyribulose 5-phosphate in the cytosol. N-(5-Phospho-beta-D-ribosyl)anthranilate ketol-isomerase (EC 5.3.1.24), encoded by H744_RS22515. KEGG R03509.
- H+ + 1-(2-carboxyphenylamino)-1-deoxyribulose 5-phosphate => H2O + CO2 + Indoleglycerol phosphate in the cytosol. 1-(2-Carboxyphenylamino)-1-deoxy-D-ribulose-5-phosphate carboxy-lyase(cyclizing) (EC 4.1.1.48), encoded by H744_RS22515. KEGG R03508.
- Indoleglycerol phosphate <=> Glyceraldehyde3-phosphate + indol in the cytosol. (1S,2R)-1-C-(indol-3-yl)glycerol 3-phosphate D-glyceraldehyde-3-phosphate-lyase (EC 4.1.2.8, 4.2.1.20), encoded by H744_RS22525 and H744_RS22520. KEGG R02340.
- L-Serine + indol => H2O + L-Tryptophan in the cytosol. L-serine hydro-lyase (adding indole; L-tryptophan-forming) (EC 4.2.1.122, 4.2.1.20), encoded by H744_RS22525 and H744_RS22520. KEGG R00674.
- NH3 + Chorismate => H2O + Pyruvate + H+ + Anthranilate in the cytosol. chorismate pyruvate-lyase (amino-accepting; anthranilate-forming) (EC 4.1.3.27), encoded by H744_RS22505 and H744_RS22500. KEGG R00985.
- Chorismate => Prephenate in the cytosol. Chorismate pyruvatemutase (EC 5.4.99.5), no gene assigned. KEGG R01715.
- NAD + Prephenate => NADH + CO2 + p-hydroxyphenylpyruvate in the cytosol. Prephenate:NAD+ oxidoreductase(decarboxylating) (EC 1.3.1.12), encoded by H744_RS13135. KEGG R01728.
- NADP + Prephenate => NADPH + CO2 + p-hydroxyphenylpyruvate in the cytosol. Prephenate:NADP+ oxidoreductase(decarboxylating) (EC 1.3.1.13), encoded by H744_RS13135. KEGG R01730.
- H+ + Prephenate => H2O + CO2 + Phenylpyruvate in the cytosol. prephenate hydro-lyase (decarboxylating; phenylpyruvate-forming) (EC 4.2.1.51, 4.2.1.91), encoded by H744_RS13140 or H744_RS17930. KEGG R01373.
- NADP + Shikimate <=> NADPH + H+ + 3-Dehydroshikimate in the cytosol. Shikimate:NADP+ 3-oxidoreductase (EC 1.1.1.25, 1.1.1.282), encoded by H744_RS10045. KEGG R02413.
- H2O + Phosphoenolpyruvate + D-Erythrose4-phosphate => Phosphate + DAHP in the cytosol. Phosphoenolpyruvate:D-erythrose-4-phosphate C-(1-carboxyvinyl)transferase (phosphate hydrolysing, 2-carboxy-2-oxoethyl-forming) (EC 2.5.1.54, 4.1.2.15), encoded by H744_RS13130 and H744_RS22495 and H744_RS17980 and H744_RS04725. KEGG R01826.
- DAHP => Phosphate + 5-Dehydroquinate in the cytosol. 2-Dehydro-3-deoxy-D-arabino-heptonate 7-phosphate phosphate-lyase (cyclyzing) (EC 4.2.3.4), encoded by H744_RS11420. KEGG R03083.
- 5-Dehydroquinate => H2O + 3-Dehydroshikimate in the cytosol. 3-Dehydroquinate hydro-lyase (EC 4.2.1.10), encoded by H744_RS09225. KEGG R03084.

Genes: H744_RS22525, H744_RS22520, H744_RS11415, H744_RS13135, H744_RS11420, H744_RS22505, H744_RS22500, H744_RS10045, H744_RS13140, H744_RS17930, H744_RS14570, H744_RS22515, H744_RS22510, H744_RS22345, H744_RS09225, H744_RS13130, H744_RS22495, H744_RS17980, H744_RS04725